Alanine, aspartate and glutamate metabolism in an organism or community that the file does not name
Subsystem of AAA027D23_SEED_model (celawson87/reverseEcology), a genome-scale metabolic model of an organism or community that the file does not name. It holds 6 reactions and 7 genes.
The model file names no subsystems; reactions are grouped by the subsystem or pathway that their identifiers have in BiGG, VMH, KEGG or MetaCyc, so a group may be only a fragment of its pathway.

reaction | equation | compartment | EC | gene rule | PMID
L-1-Pyrroline-5-carboxylate:NAD+ oxidoreductase | 2 H2O + NAD + 1-Pyrroline-5-carboxylate <=> H+ + NADH + L-Glutamate | cytosol_0 | 1.5.1.12 | AAA027D23_CDS_431 | -
L-Glutamine:D-fructose-6-phosphate aminotransferase (hexose | D-fructose-6-phosphate + L-Glutamine <=> L-Glutamate + D-Glucosamine phosphate | cytosol_0 | 2.6.1.16 | AAA027D23_CDS_868 | -
L-Aspartate:2-oxoglutarate aminotransferase | L-Aspartate + 2-Oxoglutarate <=> Oxaloacetate + L-Glutamate | cytosol_0 | 2.6.1.1 | AAA027D23_CDS_272 | -
L-Glutamate:NADP+ oxidoreductase (transaminating) | NADP + 2 L-Glutamate <=> H+ + 2-Oxoglutarate + L-Glutamine + NADPH | cytosol_0 | 1.4.1.13 | AAA027D23_CDS_667 and AAA027D23_CDS_668 | -
L-Glutamate:NAD+ oxidoreductase (deaminating) | H2O + NAD + L-Glutamate <=> H+ + NH3 + NADH + 2-Oxoglutarate | cytosol_0 | 1.4.1.4 | AAA027D23_CDS_877 | -
L-Alanine:NAD+ oxidoreductase (deaminating) | H2O + NAD + L-Alanine <=> H+ + Pyruvate + NH3 + NADH | cytosol_0 | 1.4.1.1 | AAA027D23_CDS_76 | -